A KEGG organism pathway
Organism: Klebsiella pneumoniae JM45 (Prokaryotes > Bacteria > Enterobacteria > Klebsiella)
Derived from the reference map by orthology, which does not show that the pathway is active here.

## Reaction sequence 1
1) Putrescine => gamma-L-Glutamylputrescine. ATP + L-Glutamate + Putrescine <=> ADP + Orthophosphate + gamma-L-Glutamylputrescine (R07414, EC 6.3.1.11). Catalysed by gamma-glutamylputrescine synthase: N559_3266.
2) gamma-L-Glutamylputrescine => gamma-Glutamyl-gamma-aminobutyraldehyde. gamma-L-Glutamylputrescine + H2O + Oxygen <=> gamma-Glutamyl-gamma-aminobutyraldehyde + Ammonia + Hydrogen peroxide (R07415, EC 1.4.3.-). Catalysed by gamma-glutamylputrescine oxidase: N559_3270, N559_3805.
3) gamma-Glutamyl-gamma-aminobutyraldehyde => 4-(L-gamma-Glutamylamino)butanoate. gamma-Glutamyl-gamma-aminobutyraldehyde + NAD+ + H2O <=> 4-(L-gamma-Glutamylamino)butanoate + NADH + H+ (R07417, EC 1.2.1.99). Catalysed by 4-(gamma-glutamylamino)butanal dehydrogenase: N559_3269. Alternatively: gamma-Glutamyl-gamma-aminobutyraldehyde + NADP+ + H2O <=> 4-(L-gamma-Glutamylamino)butanoate + NADPH + H+ (R07418, EC 1.2.1.99). Catalysed by 4-(gamma-glutamylamino)butanal dehydrogenase: N559_3269.
4) 4-(L-gamma-Glutamylamino)butanoate => 4-Aminobutanoate. 4-(L-gamma-Glutamylamino)butanoate + H2O <=> 4-Aminobutanoate + L-Glutamate (R07419, EC 3.5.1.94). Catalysed by gamma-glutamyl-gamma-aminobutyrate hydrolase: N559_3267.

## Reaction sequence 2
1) L-Arginine => N2-Succinyl-L-arginine. Succinyl-CoA + L-Arginine <=> CoA + N2-Succinyl-L-arginine (R00832, EC 2.3.1.109). Catalysed by arginine N-succinyltransferase: N559_2837, N559_3059.
2) N2-Succinyl-L-arginine => N2-Succinyl-L-ornithine. N2-Succinyl-L-arginine + 2 H2O <=> N2-Succinyl-L-ornithine + CO2 + 2 Ammonia (R04189, EC 3.5.3.23). Catalysed by succinylarginine dihydrolase: N559_2835, N559_3057.
3) N2-Succinyl-L-ornithine => N-Succinyl-L-glutamate 5-semialdehyde. N2-Succinyl-L-ornithine + 2-Oxoglutarate <=> N-Succinyl-L-glutamate 5-semialdehyde + L-Glutamate (R04217, EC 2.6.1.81). Catalysed by succinylornithine aminotransferase: N559_2838, N559_3060.
4) N-Succinyl-L-glutamate 5-semialdehyde => N-Succinyl-L-glutamate. N-Succinyl-L-glutamate 5-semialdehyde + NAD+ + H2O <=> N-Succinyl-L-glutamate + NADH + H+ (R05049, EC 1.2.1.71). Catalysed by succinylglutamic semialdehyde dehydrogenase: N559_2836, N559_3058.
5) N-Succinyl-L-glutamate => L-Glutamate. N-Succinyl-L-glutamate + H2O <=> L-Glutamate + Succinate (R00411, EC 3.5.1.96). Catalysed by succinylglutamate desuccinylase: N559_2834, N559_3056.

## Reaction sequence 3
1) L-Arginine => Agmatine. L-Arginine <=> Agmatine + CO2 (R00566, EC 4.1.1.19). Catalysed by arginine decarboxylase: N559_0861.
2) Agmatine => Putrescine. Agmatine + H2O <=> Putrescine + Urea (R01157, EC 3.5.3.11). Catalysed by agmatinase: N559_0862.
3) New starting compound: S-Adenosyl-L-methionine => S-Adenosylmethioninamine. S-Adenosyl-L-methionine + H+ <=> S-Adenosylmethioninamine + CO2 (R00178, EC 4.1.1.50). Catalysed by S-adenosylmethionine decarboxylase: N559_4300.
4) S-Adenosylmethioninamine + Putrescine => Spermidine. S-Adenosylmethioninamine + Putrescine <=> 5'-Methylthioadenosine + Spermidine (R01920, EC 2.5.1.16). Catalysed by spermidine synthase: N559_4299.

## Reaction sequence 4
1) L-Proline => (S)-1-Pyrroline-5-carboxylate. L-Proline + Quinone <=> (S)-1-Pyrroline-5-carboxylate + Hydroquinone (R01253, EC 1.5.5.2). Catalysed by RHH-type transcriptional regulator, proline utilization regulon repressor / proline dehydrogenase / delta 1-pyrroline-5-carboxylate dehydrogenase: N559_3245.
2) (S)-1-Pyrroline-5-carboxylate <=> L-Glutamate 5-semialdehyde. L-Glutamate 5-semialdehyde <=> (S)-1-Pyrroline-5-carboxylate + H2O (R03314). Non-enzymatic.
3) L-Glutamate 5-semialdehyde => L-Glutamate. L-Glutamate 5-semialdehyde + NADP+ + H2O <=> L-Glutamate + NADPH + H+ (R13148, EC 1.2.1.88). Catalysed by RHH-type transcriptional regulator, proline utilization regulon repressor / proline dehydrogenase / delta 1-pyrroline-5-carboxylate dehydrogenase: N559_3245.

## Reaction sequence 5 (genes listed for only part of it)
1) L-Glutamate => L-Glutamyl 5-phosphate. ATP + L-Glutamate <=> ADP + L-Glutamyl 5-phosphate (R00239, EC 2.7.2.11). Catalysed by glutamate 5-kinase: N559_4134.
2) L-Glutamyl 5-phosphate => L-Glutamate 5-semialdehyde. Reaction R03313. No gene is listed for this step.
3) L-Glutamate 5-semialdehyde <=> (S)-1-Pyrroline-5-carboxylate. L-Glutamate 5-semialdehyde <=> (S)-1-Pyrroline-5-carboxylate + H2O (R03314). Non-enzymatic.
4) (S)-1-Pyrroline-5-carboxylate <=> L-Proline. L-Proline + NADP+ <=> (S)-1-Pyrroline-5-carboxylate + NADPH + H+ (R01251, EC 1.5.1.2). Catalysed by pyrroline-5-carboxylate reductase: N559_4083.

## Further reactions
- (S)-1-Pyrroline-5-carboxylate <=> L-Proline. L-Proline + NAD+ <=> (S)-1-Pyrroline-5-carboxylate + NADH + H+ (R01248, EC 1.5.1.2). Catalysed by pyrroline-5-carboxylate reductase: N559_4083.
- L-Ornithine => Putrescine. L-Ornithine <=> Putrescine + CO2 (R00670, EC 4.1.1.17). Catalysed by ornithine decarboxylase: N559_0836.
- 4-Guanidinobutanoate <=> 4-Aminobutanoate. 4-Guanidinobutanoate + H2O <=> 4-Aminobutanoate + Urea (R01990, EC 3.5.3.7). Catalysed by guanidinobutyrase: N559_1263.
- 4-Aminobutyraldehyde => 4-Aminobutanoate. 4-Aminobutyraldehyde + NAD+ + H2O <=> 4-Aminobutanoate + NADH + H+ (R02549, EC 1.2.1.19). Catalysed by aminobutyraldehyde dehydrogenase: N559_2365.
- Putrescine => N-Acetylputrescine. Acetyl-CoA + Putrescine <=> CoA + N-Acetylputrescine (R01154, EC 2.3.1.57). Catalysed by diamine N-acetyltransferase: N559_2740.
- Putrescine => 4-Aminobutyraldehyde. Putrescine + 2-Oxoglutarate <=> 4-Aminobutyraldehyde + L-Glutamate (R01155, EC 2.6.1.82). Catalysed by putrescine aminotransferase: N559_0670.
- Creatinine <=> Creatine. Creatinine + H2O <=> Creatine (R01884, EC 3.5.2.10). Catalysed by creatinine amidohydrolase: N559_2248.
- Creatinine => N-Methylhydantoin. Creatinine + H2O <=> N-Methylhydantoin + Ammonia (R02922, EC 3.5.4.21). Catalysed by cytosine/creatinine deaminase: N559_0403, N559_2250, N559_3694.
- L-Glutamate 5-semialdehyde => L-Glutamate. L-Glutamate 5-semialdehyde + NAD+ + H2O <=> L-Glutamate + NADH + H+ (R00245, EC 1.2.1.88). Catalysed by RHH-type transcriptional regulator, proline utilization regulon repressor / proline dehydrogenase / delta 1-pyrroline-5-carboxylate dehydrogenase: N559_3245.
- (S)-1-Pyrroline-5-carboxylate => L-Glutamate. (S)-1-Pyrroline-5-carboxylate + NAD+ + 2 H2O <=> L-Glutamate + NADH + H+ (R00707, EC 1.2.1.88). Catalysed by RHH-type transcriptional regulator, proline utilization regulon repressor / proline dehydrogenase / delta 1-pyrroline-5-carboxylate dehydrogenase: N559_3245.
- L-1-Pyrroline-3-hydroxy-5-carboxylate => Hydroxyproline. Hydroxyproline + NAD+ <=> L-1-Pyrroline-3-hydroxy-5-carboxylate + NADH + H+ (R03291, EC 1.5.1.2). Catalysed by pyrroline-5-carboxylate reductase: N559_4083.
- L-1-Pyrroline-3-hydroxy-5-carboxylate => Hydroxyproline. Hydroxyproline + NADP+ <=> L-1-Pyrroline-3-hydroxy-5-carboxylate + NADPH + H+ (R03293, EC 1.5.1.2). Catalysed by pyrroline-5-carboxylate reductase: N559_4083.
- L-4-Hydroxyglutamate semialdehyde => L-erythro-4-Hydroxyglutamate. L-erythro-4-Hydroxyglutamate + NADH + H+ <=> L-4-Hydroxyglutamate semialdehyde + NAD+ + H2O (R05051, EC 1.2.1.88). Catalysed by RHH-type transcriptional regulator, proline utilization regulon repressor / proline dehydrogenase / delta 1-pyrroline-5-carboxylate dehydrogenase: N559_3245.
- L-erythro-4-Hydroxyglutamate => (4R)-4-Hydroxy-2-oxoglutarate. L-erythro-4-Hydroxyglutamate + 2-Oxoglutarate <=> (4R)-4-Hydroxy-2-oxoglutarate + L-Glutamate (R05052, EC 2.6.1.1). Catalysed by aspartate aminotransferase: N559_3322.
- L-1-Pyrroline-3-hydroxy-5-carboxylate => L-erythro-4-Hydroxyglutamate. L-1-Pyrroline-3-hydroxy-5-carboxylate + NAD+ + 2 H2O <=> L-erythro-4-Hydroxyglutamate + NADH + H+ (R04444, EC 1.2.1.88). Catalysed by RHH-type transcriptional regulator, proline utilization regulon repressor / proline dehydrogenase / delta 1-pyrroline-5-carboxylate dehydrogenase: N559_3245.
- L-1-Pyrroline-3-hydroxy-5-carboxylate => L-erythro-4-Hydroxyglutamate. L-1-Pyrroline-3-hydroxy-5-carboxylate + NADP+ + 2 H2O <=> L-erythro-4-Hydroxyglutamate + NADPH + H+ (R04445, EC 1.2.1.88). Catalysed by RHH-type transcriptional regulator, proline utilization regulon repressor / proline dehydrogenase / delta 1-pyrroline-5-carboxylate dehydrogenase: N559_3245.

Name of this pathway: Arginine and proline metabolism - Klebsiella pneumoniae JM45
KEGG pathway kpj00330
Class: Metabolism > Amino acid metabolism

## Modules complete in this genome
- Polyamine biosynthesis, arginine => agmatine => putrescine => spermidine (M00133)
- GABA biosynthesis, prokaryotes, putrescine => GABA (M00136)
- Arginine succinyltransferase pathway, arginine => glutamate (M00879)
- Proline degradation, proline => glutamate (M00970)
